Metabolic pathways - Mycobacterium avium 104 (part 3 of 9)
KEGG pathway mav01100
Organism: Mycobacterium avium 104 (Prokaryotes > Bacteria > Actinomycetota > Mycobacterium)
Derived from the reference map by orthology, which does not show that the pathway is active here.

C5 isoprenoid biosynthesis, non-mevalonate pathway (module M00096, complete in this genome):
Step 6: 2-C-Methyl-D-erythritol 2,4-cyclodiphosphate <=> 1-Hydroxy-2-methyl-2-butenyl 4-diphosphate. 2-C-Methyl-D-erythritol 2,4-cyclodiphosphate + 2 Reduced ferredoxin <=> 1-Hydroxy-2-methyl-2-butenyl 4-diphosphate + H2O + 2 Oxidized ferredoxin (R08689, EC 1.17.7.1). Catalysed by (E)-4-hydroxy-3-methylbut-2-enyl-diphosphate synthase: ispG (MAV_3725). Alternatively: 1-Hydroxy-2-methyl-2-butenyl 4-diphosphate + H2O + Oxidized flavodoxin <=> 2-C-Methyl-D-erythritol 2,4-cyclodiphosphate + Reduced flavodoxin (R10859, EC 1.17.7.3). Catalysed by (E)-4-hydroxy-3-methylbut-2-enyl-diphosphate synthase: ispG.
Step 7: 1-Hydroxy-2-methyl-2-butenyl 4-diphosphate <=> Isopentenyl diphosphate. 1-Hydroxy-2-methyl-2-butenyl 4-diphosphate + 2 Reduced ferredoxin + 2 H+ <=> Isopentenyl diphosphate + 2 Oxidized ferredoxin + H2O (R05884, EC 1.17.7.4). Catalysed by 4-hydroxy-3-methylbut-2-en-1-yl diphosphate reductase: ispH (MAV_1230).
Step 8: Isopentenyl diphosphate <=> Dimethylallyl diphosphate (R01123, EC 5.3.3.2). Catalysed by isopentenyl-diphosphate Delta-isomerase: fni (MAV_3894).

Deoxyribonucleotide biosynthesis, ADP/GDP/CDP/UDP => dATP/dGTP/dCTP/dUTP (module M00053, complete in this genome):
Step 1: ADP <=> dADP. dADP + Thioredoxin disulfide + H2O <=> Thioredoxin + ADP (R02017, EC 1.17.4.1). Catalysed by ribonucleoside-diphosphate reductase alpha chain: MAV_3919; ribonucleoside-diphosphate reductase beta chain: MAV_3913, MAV_4937.
Step 2: dADP <=> dATP. ATP + dADP <=> ADP + dATP (R01137, EC 2.7.4.6). Catalysed by nucleoside-diphosphate kinase: MAV_1727.
Step 3: New starting compound: GDP <=> dGDP. dGDP + Thioredoxin disulfide + H2O <=> GDP + Thioredoxin (R02019, EC 1.17.4.1). Catalysed by ribonucleoside-diphosphate reductase alpha chain: MAV_3919; ribonucleoside-diphosphate reductase beta chain: MAV_3913, MAV_4937.
Step 4: dGDP <=> dGTP. ATP + dGDP <=> ADP + dGTP (R01857, EC 2.7.4.6). Catalysed by nucleoside-diphosphate kinase: MAV_1727.
Step 5: New starting compound: CDP <=> dCDP. dCDP + Thioredoxin disulfide + H2O <=> Thioredoxin + CDP (R02024, EC 1.17.4.1). Catalysed by ribonucleoside-diphosphate reductase alpha chain: MAV_3919; ribonucleoside-diphosphate reductase beta chain: MAV_3913, MAV_4937.
Step 6: dCDP <=> dCTP. ATP + dCDP <=> ADP + dCTP (R02326, EC 2.7.4.6). Catalysed by nucleoside-diphosphate kinase: MAV_1727.
Step 7: New starting compound: UDP <=> dUDP. dUDP + Thioredoxin disulfide + H2O <=> Thioredoxin + UDP (R02018, EC 1.17.4.1). Catalysed by ribonucleoside-diphosphate reductase alpha chain: MAV_3919; ribonucleoside-diphosphate reductase beta chain: MAV_3913, MAV_4937.
Step 8: dUDP <=> dUTP. ATP + dUDP <=> ADP + dUTP (R02331, EC 2.7.4.6). Catalysed by nucleoside-diphosphate kinase: MAV_1727.

Siroheme biosynthesis, glutamyl-tRNA => siroheme (module M00846, complete in this genome):
Step 1: L-Glutamyl-tRNA(Glu) <=> (S)-4-Amino-5-oxopentanoate. L-Glutamyl-tRNA(Glu) + NADPH + H+ <=> (S)-4-Amino-5-oxopentanoate + tRNA(Glu) + NADP+ (R04109, EC 1.2.1.70). Catalysed by glutamyl-tRNA reductase: hemA (MAV_4640).
Step 2: (S)-4-Amino-5-oxopentanoate <=> 5-Aminolevulinate. 5-Aminolevulinate <=> (S)-4-Amino-5-oxopentanoate (R02272, EC 5.4.3.8). Catalysed by glutamate-1-semialdehyde 2,1-aminomutase: hemL (MAV_4621).
Step 3: 5-Aminolevulinate <=> Porphobilinogen. 2 5-Aminolevulinate <=> Porphobilinogen + 2 H2O (R00036, EC 4.2.1.24). Catalysed by porphobilinogen synthase: hemB (MAV_4637).
Step 4: Porphobilinogen <=> Hydroxymethylbilane. 4 Porphobilinogen + H2O <=> Hydroxymethylbilane + 4 Ammonia (R00084, EC 2.5.1.61). Catalysed by hydroxymethylbilane synthase: hemC (MAV_4639).
Step 5: Hydroxymethylbilane <=> Uroporphyrinogen III. Hydroxymethylbilane <=> Uroporphyrinogen III + H2O (R03165, EC 4.2.1.75). Catalysed by uroporphyrinogen-III synthase: MAV_4900; uroporphyrinogen III methyltransferase / synthase: hemD (MAV_4638).
Step 6: Uroporphyrinogen III <=> Precorrin 2. 2 S-Adenosyl-L-methionine + Uroporphyrinogen III <=> 2 S-Adenosyl-L-homocysteine + Precorrin 2 (R03194, EC 2.1.1.107). Catalysed by uroporphyrin-III C-methyltransferase / precorrin-2 dehydrogenase / sirohydrochlorin ferrochelatase: cobA (MAV_3703); uroporphyrinogen III methyltransferase / synthase: hemD.
Step 7: Precorrin 2 <=> Sirohydrochlorin. Precorrin 2 + NAD+ <=> Sirohydrochlorin + NADH + H+ (R03947, EC 1.3.1.76). Catalysed by uroporphyrin-III C-methyltransferase / precorrin-2 dehydrogenase / sirohydrochlorin ferrochelatase: cobA.
Step 8: Sirohydrochlorin <=> Siroheme. Siroheme + 2 H+ <=> Fe2+ + Sirohydrochlorin (R02864, EC 4.99.1.4). Catalysed by uroporphyrin-III C-methyltransferase / precorrin-2 dehydrogenase / sirohydrochlorin ferrochelatase: cobA.

Methylcitrate cycle (module M00982, complete in this genome):
Step 1: Oxaloacetate + Propanoyl-CoA <=> 2-Methylcitrate. 2-Methylcitrate + CoA <=> Propanoyl-CoA + Oxaloacetate + H2O (R00931, EC 2.3.3.5). Catalysed by 2-methylcitrate synthase: MAV_0344.
Step 2: 2-Methylcitrate <=> 2-Methyl-trans-aconitate. Reaction R11263. No gene is listed for this step.
Step 3: 2-Methyl-trans-aconitate <=> (Z)-But-2-ene-1,2,3-tricarboxylate. Reaction R11264. No gene is listed for this step.
Alternative to steps 2-3: 2-Methylcitrate <=> (Z)-But-2-ene-1,2,3-tricarboxylate. 2-Methylcitrate <=> (Z)-But-2-ene-1,2,3-tricarboxylate + H2O (R04424, EC 4.2.1.79). Catalysed by 2-methylcitrate dehydratase: MAV_0346.
Step 4: (Z)-But-2-ene-1,2,3-tricarboxylate <=> (2S,3R)-3-Hydroxybutane-1,2,3-tricarboxylate. (2S,3R)-3-Hydroxybutane-1,2,3-tricarboxylate <=> (Z)-But-2-ene-1,2,3-tricarboxylate + H2O (R04425, EC 4.2.1.99). Catalysed by aconitate hydratase A / 2-methylisocitrate dehydratase: acnA.
Step 5: (2S,3R)-3-Hydroxybutane-1,2,3-tricarboxylate <=> Succinate. (2S,3R)-3-Hydroxybutane-1,2,3-tricarboxylate <=> Pyruvate + Succinate (R00409, EC 4.1.3.30). Catalysed by isocitrate/methylisocitrate lyase: aceA (MAV_2781), aceA (MAV_4682); methylisocitrate lyase: prpB (MAV_0345).
Step 6: Succinate <=> Fumarate. Reaction R02164 (sdhA, MAV_4909, MAV_4300, MAV_4910, sdhC, MAV_4298), as in step 8 of module M00009.
Step 7: Fumarate <=> (S)-Malate. Reaction R01082 (fumC), as in step 9 of module M00009.
Step 8: (S)-Malate <=> Oxaloacetate. Reaction R00342 (MAV_1380), as in step 10 of module M00009. Alternatively: Reaction R00361 (mqo), as in step 10 of module M00009.

Trans-cinnamate degradation, trans-cinnamate => acetyl-CoA (module M00545, complete in this genome):
Step 1: trans-Cinnamate <=> cis-3-(3-Carboxyethenyl)-3,5-cyclohexadiene-1,2-diol. trans-Cinnamate + Oxygen + NADH + H+ <=> cis-3-(3-Carboxyethenyl)-3,5-cyclohexadiene-1,2-diol + NAD+ (R06783, EC 1.14.12.19). Catalysed by 3-phenylpropionate/trans-cinnamate dioxygenase ferredoxin reductase component: MAV_2849.
Step 2: cis-3-(3-Carboxyethenyl)-3,5-cyclohexadiene-1,2-diol <=> trans-2,3-Dihydroxycinnamate. Reaction R06785. No gene is listed for this step.
Step 3: From the substrate of step 1: trans-Cinnamate <=> trans-3-Hydroxycinnamate. Reaction R06781. No gene is listed for this step.
Step 4: trans-3-Hydroxycinnamate <=> trans-2,3-Dihydroxycinnamate. trans-3-Hydroxycinnamate + Oxygen + NADH + H+ <=> trans-2,3-Dihydroxycinnamate + H2O + NAD+ (R06787, EC 1.14.13.127). Catalysed by 3-(3-hydroxy-phenyl)propionate hydroxylase: MAV_0878, MAV_1804, MAV_2518.
Step 5: trans-2,3-Dihydroxycinnamate <=> 2-Hydroxy-6-ketononatrienedioate. trans-2,3-Dihydroxycinnamate + Oxygen <=> 2-Hydroxy-6-ketononatrienedioate (R06788, EC 1.13.11.16). Catalysed by 2,3-dihydroxyphenylpropionate 1,2-dioxygenase: MAV_1947, MAV_2652.
Step 6: 2-Hydroxy-6-ketononatrienedioate <=> 2-Hydroxy-2,4-pentadienoate. 2-Hydroxy-6-ketononatrienedioate + H2O <=> 2-Hydroxy-2,4-pentadienoate + Fumarate (R06789, EC 3.7.1.14). Catalysed by 2-hydroxy-6-oxonona-2,4-dienedioate hydrolase: MAV_0877, MAV_0927.
Step 7: 2-Hydroxy-2,4-pentadienoate <=> 4-Hydroxy-2-oxopentanoate. 2-Hydroxy-2,4-pentadienoate + H2O <=> 4-Hydroxy-2-oxopentanoate (R02601, EC 4.2.1.80). Catalysed by 2-keto-4-pentenoate hydratase: MAV_0625.
Step 8: 4-Hydroxy-2-oxopentanoate <=> Acetaldehyde. Acetaldehyde + Pyruvate <=> 4-Hydroxy-2-oxopentanoate (R00750, EC 4.1.3.39). Catalysed by 4-hydroxy 2-oxovalerate aldolase: MAV_0627.
Step 9: Acetaldehyde <=> Acetyl-CoA. Acetaldehyde + CoA + NAD+ <=> Acetyl-CoA + NADH + H+ (R00228, EC 1.2.1.10). Catalysed by acetaldehyde dehydrogenase: MAV_0626.

Pyrimidine deoxyribonucleotide biosynthesis, UDP => dTTP (module M00938, complete in this genome):
Step 1: UDP <=> dUDP. Reaction R02018 (MAV_3919, MAV_3913, MAV_4937), as in step 7 of module M00053.
Step 2: dUDP <=> dUTP. Reaction R02331 (MAV_1727), as in step 8 of module M00053.
Step 3: dUTP <=> dUMP. dUTP + H2O <=> dUMP + Diphosphate (R02100, EC 3.6.1.23). Catalysed by dUTP diphosphatase: MAV_3589.
Step 4: dUMP <=> dTMP. dUMP + 5,10-Methylenetetrahydrofolate <=> Dihydrofolate + dTMP (R02101, EC 2.1.1.45). Catalysed by thymidylate synthase: thyA (MAV_3652). Alternatively: 5,10-Methylenetetrahydrofolate + dUMP + NADPH + H+ <=> Tetrahydrofolate + dTMP + NADP+ (R06613, EC 2.1.1.148). Catalysed by thymidylate synthase (FAD): thyX (MAV_3645).
Step 5: dTMP <=> dTDP. ATP + dTMP <=> ADP + dTDP (R02094, EC 2.7.4.9). Catalysed by dTMP kinase: MAV_4210.
Step 6: dTDP <=> dTTP. ATP + dTDP <=> ADP + dTTP (R02093, EC 2.7.4.6). Catalysed by nucleoside-diphosphate kinase: MAV_1727.

UDP-MurNAc biosynthesis, Fru-6P => UDP-MurNAc (module M00995, complete in this genome):
Step 1: D-Fructose 6-phosphate <=> D-Glucosamine 6-phosphate. L-Glutamine + D-Fructose 6-phosphate <=> L-Glutamate + D-Glucosamine 6-phosphate (R00768, EC 2.6.1.16). Catalysed by glutamine---fructose-6-phosphate transaminase (isomerizing): glmS (MAV_4377).
Step 2: D-Glucosamine 6-phosphate <=> alpha-D-Glucosamine 1-phosphate. alpha-D-Glucosamine 1-phosphate <=> D-Glucosamine 6-phosphate (R02060, EC 5.4.2.10). Catalysed by phosphoglucosamine mutase: glmM (MAV_4384).
Step 3: alpha-D-Glucosamine 1-phosphate <=> N-Acetyl-alpha-D-glucosamine 1-phosphate. Acetyl-CoA + alpha-D-Glucosamine 1-phosphate <=> CoA + N-Acetyl-alpha-D-glucosamine 1-phosphate (R05332, EC 2.3.1.157). Catalysed by bifunctional UDP-N-acetylglucosamine pyrophosphorylase / glucosamine-1-phosphate N-acetyltransferase: glmU (MAV_1157).
Step 4: N-Acetyl-alpha-D-glucosamine 1-phosphate <=> UDP-N-acetyl-alpha-D-glucosamine. UTP + N-Acetyl-alpha-D-glucosamine 1-phosphate <=> Diphosphate + UDP-N-acetyl-alpha-D-glucosamine (R00416, EC 2.7.7.23). Catalysed by bifunctional UDP-N-acetylglucosamine pyrophosphorylase / glucosamine-1-phosphate N-acetyltransferase: glmU.
Step 5: UDP-N-acetyl-alpha-D-glucosamine <=> UDP-N-acetyl-3-(1-carboxyvinyl)-D-glucosamine. Phosphoenolpyruvate + UDP-N-acetyl-alpha-D-glucosamine <=> UDP-N-acetyl-3-(1-carboxyvinyl)-D-glucosamine + Orthophosphate (R00660, EC 2.5.1.7). Catalysed by UDP-N-acetylglucosamine 1-carboxyvinyltransferase: murA (MAV_1531).
Step 6: UDP-N-acetyl-3-(1-carboxyvinyl)-D-glucosamine <=> UDP-N-acetylmuramate. UDP-N-acetylmuramate + NAD+ <=> UDP-N-acetyl-3-(1-carboxyvinyl)-D-glucosamine + NADH + H+ (R03191, EC 1.3.1.98). Catalysed by UDP-N-acetylmuramate dehydrogenase: MAV_4668. Alternatively: UDP-N-acetylmuramate + NADP+ <=> UDP-N-acetyl-3-(1-carboxyvinyl)-D-glucosamine + NADPH + H+ (R03192, EC 1.3.1.98). Catalysed by UDP-N-acetylmuramate dehydrogenase: MAV_4668.

Glyoxylate cycle (module M00012, complete in this genome):
Step 1: Acetyl-CoA + Oxaloacetate <=> Citrate. Reaction R00351 (MAV_1016, MAV_0344), as in step 1 of module M00009.
Step 2: Citrate <=> cis-Aconitate. Reaction R01325 (acnA), as in step 2 of module M00009.
Step 3: cis-Aconitate <=> Isocitrate. Reaction R01900 (acnA), as in step 2 of module M00009.
Step 4: Isocitrate <=> Glyoxylate. Isocitrate <=> Succinate + Glyoxylate (R00479, EC 4.1.3.1). Catalysed by isocitrate/methylisocitrate lyase: aceA.
Step 5: Acetyl-CoA + Glyoxylate <=> (S)-Malate. (S)-Malate + CoA <=> Acetyl-CoA + H2O + Glyoxylate (R00472, EC 2.3.3.9). Catalysed by malate synthase: glcB (MAV_2880).
Step 6: (S)-Malate <=> Oxaloacetate. Reaction R00342 (MAV_1380), as in step 10 of module M00009.

Lycopene biosynthesis, geranylgeranyl-PP => lycopene (module M00097, complete in this genome):
Step 1: Geranylgeranyl diphosphate <=> Prephytoene diphosphate. 2 Geranylgeranyl diphosphate <=> Diphosphate + Prephytoene diphosphate (R02065, EC 2.5.1.32). Catalysed by 15-cis-phytoene synthase: MAV_3886.
Step 2: Prephytoene diphosphate <=> 15-cis-Phytoene. Prephytoene diphosphate <=> Diphosphate + 15-cis-Phytoene (R04218, EC 2.5.1.32). Catalysed by 15-cis-phytoene synthase: MAV_3886.
Step 3: 15-cis-Phytoene <=> 15,9'-dicis-Phytofluene. Reaction R09653. No gene is listed for this step.
Step 4: 15,9'-dicis-Phytofluene <=> 9,15,9'-tricis-zeta-Carotene. Reaction R09654. No gene is listed for this step.
Step 5: 9,15,9'-tricis-zeta-Carotene <=> 9,9'-dicis-zeta-Carotene. Reaction R09655. No gene is listed for this step.
Step 6: 9,9'-dicis-zeta-Carotene <=> 7,9,9'-tricis-Neurosporene. Reaction R09656. No gene is listed for this step.
Step 7: 7,9,9'-tricis-Neurosporene <=> 7,9,7',9'-tetracis-Lycopene. Reaction R09658. No gene is listed for this step.
Step 8: 7,9,7',9'-tetracis-Lycopene <=> Lycopene. Reaction R07512. No gene is listed for this step.
Step 9: From the product of step 2: 15-cis-Phytoene <=> all-trans-Phytofluene. 15-cis-Phytoene + Acceptor <=> all-trans-Phytofluene + Reduced acceptor (R09692, EC 1.3.99.28, 1.3.99.29, 1.3.99.31). Catalysed by phytoene desaturase: MAV_3885.
Step 10: all-trans-Phytofluene <=> all-trans-zeta-Carotene. all-trans-Phytofluene + Acceptor <=> all-trans-zeta-Carotene + Reduced acceptor (R04787, EC 1.3.99.28, 1.3.99.29, 1.3.99.31). Catalysed by phytoene desaturase: MAV_3885.
Step 11: all-trans-zeta-Carotene <=> all-trans-Neurosporene. all-trans-zeta-Carotene + Reduced acceptor + Oxygen <=> all-trans-Neurosporene + 2 H2O + Acceptor (R04798, EC 1.3.99.26, 1.3.99.28, 1.3.99.31). Catalysed by phytoene desaturase: MAV_3885.
Step 12: all-trans-Neurosporene <=> Lycopene. all-trans-Neurosporene + Reduced acceptor + Oxygen <=> Lycopene + Acceptor + 2 H2O (R04800, EC 1.3.99.26, 1.3.99.31). Catalysed by phytoene desaturase: MAV_3885.

Ornithine-ammonia cycle (module M00978, complete in this genome):
Step 1: Ammonia <=> L-Glutamine. ATP + L-Glutamate + Ammonia <=> ADP + Orthophosphate + L-Glutamine (R00253, EC 6.3.1.2). Catalysed by glutamine synthetase: glnA (MAV_2244), glnA (MAV_2267), glnA (MAV_2829), glnA (MAV_3718).
Step 2: L-Glutamine <=> Carbamoyl phosphate. 2 ATP + L-Glutamine + HCO3- + H2O <=> 2 ADP + Orthophosphate + L-Glutamate + Carbamoyl phosphate (R00575, EC 6.3.5.5). Catalysed by carbamoyl-phosphate synthase large subunit: carB (MAV_3389); carbamoyl-phosphate synthase small subunit: carA (MAV_3390).
Step 3: Carbamoyl phosphate <=> L-Citrulline. Carbamoyl phosphate + L-Ornithine <=> Orthophosphate + L-Citrulline (R01398, EC 2.1.3.3). Catalysed by ornithine carbamoyltransferase: argF (MAV_3114).
Step 4: L-Citrulline <=> N-(L-Arginino)succinate. ATP + L-Citrulline + L-Aspartate <=> AMP + Diphosphate + N-(L-Arginino)succinate (R01954, EC 6.3.4.5). Catalysed by argininosuccinate synthase: argG (MAV_3112).
Step 5: N-(L-Arginino)succinate <=> L-Arginine. N-(L-Arginino)succinate <=> Fumarate + L-Arginine (R01086, EC 4.3.2.1). Catalysed by argininosuccinate lyase: argH (MAV_3111).
Step 6: L-Arginine <=> CO2 + Ammonia. L-Arginine + 2 H2O <=> L-Ornithine + CO2 + 2 Ammonia (R13308, EC 3.5.3.27). Catalysed by arginine dihydrolase: MAV_2085.

Mycolic acid biosynthesis, meromycolic acid + alpha-carboxyacyl-CoA + trehalose => TMM => TDM/mAGP/GMM (module M00887, complete in this genome):
Step 1: Very-long-chain acyl-CoA <=> Very-long-chain alpha-carboxyacyl-CoA. ATP + Very-long-chain acyl-CoA + HCO3- <=> ADP + Orthophosphate + Very-long-chain alpha-carboxyacyl-CoA (R13256, EC 6.4.1.-). Catalysed by acetyl-CoA/propionyl-CoA/long-chain acyl-CoA carboxylase, biotin carboxylase, biotin carboxyl carrier protein: MAV_4255; long-chain acyl-CoA carboxylase carboxyl transferase subunit: MAV_0220; propionyl-CoA/long-chain acyl-CoA carboxylase carboxyl transferase subunit: MAV_4250; acyl-CoA carboxylase epsilon subunit: MAV_4251.
Step 2: New starting compound: Meromycolic acid <=> Meromycoloyl-[acp Pks13]. ATP + Meromycolic acid + Acyl-carrier protein <=> AMP + Diphosphate + Meromycoloyl-[acp Pks13] (R13274, EC 6.2.1.-). Catalysed by fatty acyl-AMP ligase FadD32: MAV_0217.
Step 3: Meromycoloyl-[acp Pks13] + Very-long-chain alpha-carboxyacyl-CoA + alpha,alpha-Trehalose <=> Trehalose mycolic-beta-ketoester. Meromycoloyl-[acp] + Very-long-chain alpha-carboxyacyl-CoA + alpha,alpha-Trehalose <=> Trehalose mycolic-beta-ketoester + CoA + CO2 + Acyl-carrier protein (R13275). Catalysed by polyketide synthase 13: MAV_0218.
Step 4: Trehalose mycolic-beta-ketoester <=> Trehalose monomycolate. Trehalose monomycolate + NADP+ <=> Trehalose mycolic-beta-ketoester + NADPH + H+ (R13276). Catalysed by mycolic acid reductase: MAV_1666.
Step 5: Trehalose monomycolate <=> Trehalose dimycolate. 2 Trehalose monomycolate <=> alpha,alpha-Trehalose + Trehalose dimycolate (R13277, EC 2.3.1.122). Catalysed by diacylglycerol O-acyltransferase / trehalose O-mycolyltransferase / mycolyltransferase Ag85: MAV_0214, MAV_2816, MAV_5183.
Step 6: From the product of step 4: Trehalose monomycolate <=> mAGP. Trehalose monomycolate + AGP <=> alpha,alpha-Trehalose + mAGP (R13278, EC 2.3.1.-). Catalysed by diacylglycerol O-acyltransferase / trehalose O-mycolyltransferase / mycolyltransferase Ag85: MAV_0214, MAV_2816, MAV_5183.
Step 7: From the product of step 4: Trehalose monomycolate + D-Glucose <=> Glucose monomycolate. Trehalose monomycolate + D-Glucose <=> alpha,alpha-Trehalose + Glucose monomycolate (R13280, EC 2.3.1.-). Catalysed by diacylglycerol O-acyltransferase / trehalose O-mycolyltransferase / mycolyltransferase Ag85: MAV_0214, MAV_2816, MAV_5183.

Ornithine biosynthesis, glutamate => ornithine (module M00028, complete in this genome):
Step 1: L-Glutamate <=> N-Acetyl-L-glutamate. Acetyl-CoA + L-Glutamate <=> CoA + N-Acetyl-L-glutamate (R00259, EC 2.3.1.1). Catalysed by amino-acid N-acetyltransferase: MAV_3638; glutamate N-acetyltransferase / amino-acid N-acetyltransferase: argJ (MAV_3117); N-acetylglutamate synthase: MAV_4726.
Step 2: N-Acetyl-L-glutamate <=> N-Acetyl-L-glutamate 5-phosphate. ATP + N-Acetyl-L-glutamate <=> ADP + N-Acetyl-L-glutamate 5-phosphate (R02649, EC 2.7.2.8). Catalysed by acetylglutamate kinase: argB (MAV_3116).
Step 3: N-Acetyl-L-glutamate 5-phosphate <=> N-Acetyl-L-glutamate 5-semialdehyde. N-Acetyl-L-glutamate 5-semialdehyde + Orthophosphate + NADP+ <=> N-Acetyl-L-glutamate 5-phosphate + NADPH + H+ (R03443, EC 1.2.1.38). Catalysed by N-acetyl-gamma-glutamyl-phosphate reductase: argC (MAV_3118).
Step 4: N-Acetyl-L-glutamate 5-semialdehyde <=> N-Acetylornithine. N-Acetylornithine + 2-Oxoglutarate <=> N-Acetyl-L-glutamate 5-semialdehyde + L-Glutamate (R02283, EC 2.6.1.11). Catalysed by acetylornithine/N-succinyldiaminopimelate aminotransferase: argD.
Step 5: N-Acetylornithine <=> L-Ornithine. N-Acetylornithine + L-Glutamate <=> L-Ornithine + N-Acetyl-L-glutamate (R02282, EC 2.3.1.35). Catalysed by glutamate N-acetyltransferase / amino-acid N-acetyltransferase: argJ.

Guanine ribonucleotide biosynthesis, IMP => GDP,GTP (module M00050, complete in this genome):
Step 1: IMP <=> Xanthosine 5'-phosphate. IMP + NAD+ + H2O <=> Xanthosine 5'-phosphate + NADH + H+ (R01130, EC 1.1.1.205). Catalysed by IMP dehydrogenase: MAV_4355, guaB (MAV_4356).
Step 2: Xanthosine 5'-phosphate <=> GMP. ATP + Xanthosine 5'-phosphate + Ammonia <=> AMP + Diphosphate + GMP (R01230, EC 6.3.5.2). Catalysed by GMP synthase (glutamine-hydrolysing): MAV_4348. Alternatively: ATP + Xanthosine 5'-phosphate + L-Glutamine + H2O <=> AMP + Diphosphate + GMP + L-Glutamate (R01231, EC 6.3.5.2). Catalysed by GMP synthase (glutamine-hydrolysing): MAV_4348.
Step 3: GMP <=> GDP. ATP + GMP <=> ADP + GDP (R00332, EC 2.7.4.8). Catalysed by guanylate kinase: MAV_3385.
Step 4: GDP <=> GTP. ATP + GDP <=> ADP + GTP (R00330, EC 2.7.4.6). Catalysed by nucleoside-diphosphate kinase: MAV_1727.

Pyrimidine ribonucleotide biosynthesis, UMP => UDP/UTP,CDP/CTP (module M00052, complete in this genome):
Step 1: UMP <=> UDP. ATP + UMP <=> ADP + UDP (R00158, EC 2.7.4.22). Catalysed by uridylate kinase: pyrH (MAV_3733).
Step 2: UDP <=> UTP. ATP + UDP <=> ADP + UTP (R00156, EC 2.7.4.6). Catalysed by nucleoside-diphosphate kinase: MAV_1727.
Step 3: UTP <=> CTP. ATP + UTP + Ammonia <=> ADP + Orthophosphate + CTP (R00571, EC 6.3.4.2). Catalysed by CTP synthase: pyrG (MAV_3072). Alternatively: ATP + UTP + L-Glutamine + H2O <=> ADP + Orthophosphate + CTP + L-Glutamate (R00573, EC 6.3.4.2). Catalysed by CTP synthase: pyrG.
Step 4: CTP <=> CDP. ATP + CDP <=> ADP + CTP (R00570, EC 2.7.4.6). Catalysed by nucleoside-diphosphate kinase: MAV_1727.

NAD biosynthesis, aspartate => quinolinate => NAD (module M00115, complete in this genome):
Step 1: L-Aspartate <=> Iminoaspartate. L-Aspartate + Oxygen <=> Iminoaspartate + Hydrogen peroxide (R00481, EC 1.4.3.16). Catalysed by L-aspartate oxidase: nadB (MAV_3190).
Step 2: Iminoaspartate <=> Quinolinate. Quinolinate + 2 H2O + Orthophosphate <=> Iminoaspartate + Glycerone phosphate (R04292, EC 2.5.1.72). Catalysed by quinolinate synthase: nadA (MAV_3191).
Step 3: Quinolinate <=> Nicotinate D-ribonucleotide. Nicotinate D-ribonucleotide + Diphosphate + CO2 <=> Quinolinate + 5-Phospho-alpha-D-ribose 1-diphosphate (R03348, EC 2.4.2.19). Catalysed by nicotinate-nucleotide pyrophosphorylase (carboxylating): nadC (MAV_3189).
Step 4: Nicotinate D-ribonucleotide <=> Deamino-NAD+. ATP + Nicotinate D-ribonucleotide <=> Diphosphate + Deamino-NAD+ (R03005, EC 2.7.7.18). Catalysed by nicotinate-nucleotide adenylyltransferase: nadD (MAV_1750).
Step 5: Deamino-NAD+ <=> NAD+. ATP + Deamino-NAD+ + L-Glutamine + H2O <=> AMP + Diphosphate + NAD+ + L-Glutamate (R00257, EC 6.3.5.1). Catalysed by NAD+ synthase (glutamine-hydrolysing): nadE (MAV_1737).

Pantothenate biosynthesis, valine/L-aspartate => pantothenate (module M00119, complete in this genome):
Step 1: L-Valine <=> 3-Methyl-2-oxobutanoic acid. Reaction R01214 (ilvE), as in step 5 of module M00019.
Step 2: 3-Methyl-2-oxobutanoic acid <=> 2-Dehydropantoate. 5,10-Methylenetetrahydrofolate + 3-Methyl-2-oxobutanoic acid + H2O <=> Tetrahydrofolate + 2-Dehydropantoate (R01226, EC 2.1.2.11). Catalysed by 3-methyl-2-oxobutanoate hydroxymethyltransferase: panB (MAV_2239).
Step 3: 2-Dehydropantoate <=> (R)-Pantoate. (R)-Pantoate + NADP+ <=> 2-Dehydropantoate + NADPH + H+ (R02472, EC 1.1.1.169). Catalysed by 2-dehydropantoate 2-reductase: MAV_3448, panE (MAV_4625).
Step 4: New starting compound: L-Aspartate <=> beta-Alanine. L-Aspartate <=> beta-Alanine + CO2 (R00489, EC 4.1.1.11, 4.1.1.15). Catalysed by aspartate 1-decarboxylase: panD (MAV_0552); glutamate decarboxylase: MAV_4373.
Step 5: (R)-Pantoate + beta-Alanine <=> Pantothenate. ATP + (R)-Pantoate + beta-Alanine <=> AMP + Diphosphate + Pantothenate (R02473, EC 6.3.2.1). Catalysed by pantoate--beta-alanine ligase: panC (MAV_0551).

Coenzyme A biosynthesis, pantothenate => CoA (module M00120, complete in this genome):
Step 1: Pantothenate <=> D-4'-Phosphopantothenate. ATP + Pantothenate <=> ADP + D-4'-Phosphopantothenate (R03018, EC 2.7.1.33). Catalysed by type I pantothenate kinase: coaA (MAV_1214); type III pantothenate kinase: MAV_0553.
Step 2: D-4'-Phosphopantothenate <=> (R)-4'-Phosphopantothenoyl-L-cysteine. CTP + D-4'-Phosphopantothenate + L-Cysteine <=> CMP + Diphosphate + (R)-4'-Phosphopantothenoyl-L-cysteine (R04231, EC 6.3.2.5). Catalysed by phosphopantothenoylcysteine decarboxylase / phosphopantothenate---cysteine ligase: coaBC (MAV_3383).
Step 3: (R)-4'-Phosphopantothenoyl-L-cysteine <=> Pantetheine 4'-phosphate. (R)-4'-Phosphopantothenoyl-L-cysteine <=> Pantetheine 4'-phosphate + CO2 (R03269, EC 4.1.1.36). Catalysed by phosphopantothenoylcysteine decarboxylase / phosphopantothenate---cysteine ligase: coaBC.
Step 4: Pantetheine 4'-phosphate <=> Dephospho-CoA. ATP + Pantetheine 4'-phosphate <=> Diphosphate + Dephospho-CoA (R03035, EC 2.7.7.3). Catalysed by pantetheine-phosphate adenylyltransferase: coaD (MAV_3810).
Step 5: Dephospho-CoA <=> CoA. ATP + Dephospho-CoA <=> ADP + CoA (R00130, EC 2.7.1.24). Catalysed by dephospho-CoA kinase: MAV_3151.

Biotin biosynthesis, pimeloyl-ACP/CoA => biotin (module M00123, complete in this genome):
Step 1: Pimeloyl-[acyl-carrier protein] <=> 8-Amino-7-oxononanoate. Pimeloyl-[acyl-carrier protein] + L-Alanine <=> 8-Amino-7-oxononanoate + Acyl-carrier protein + CO2 (R10124, EC 2.3.1.47). Catalysed by 8-amino-7-oxononanoate synthase: bioF (MAV_3205).
Step 2: New starting compound: Pimeloyl-CoA <=> 8-Amino-7-oxononanoate. Pimeloyl-CoA + L-Alanine <=> 8-Amino-7-oxononanoate + CoA + CO2 (R03210, EC 2.3.1.47). Catalysed by 8-amino-7-oxononanoate synthase: bioF.
Step 3: 8-Amino-7-oxononanoate <=> 7,8-Diaminononanoate. S-Adenosyl-L-methionine + 8-Amino-7-oxononanoate <=> S-Adenosyl-4-methylthio-2-oxobutanoate + 7,8-Diaminononanoate (R03231, EC 2.6.1.62). Catalysed by adenosylmethionine---8-amino-7-oxononanoate aminotransferase: bioA (MAV_3206).
Step 4: 7,8-Diaminononanoate <=> Dethiobiotin. ATP + 7,8-Diaminononanoate + CO2 <=> ADP + Orthophosphate + Dethiobiotin (R03182, EC 6.3.3.3). Catalysed by dethiobiotin synthetase: bioD (MAV_3204).
Step 5: Dethiobiotin <=> Biotin. Dethiobiotin + Sulfur donor + 2 S-Adenosyl-L-methionine + 2 e- + 2 H+ <=> Biotin + 2 L-Methionine + 2 5'-Deoxyadenosine (R01078, EC 2.8.1.6). Catalysed by biotin synthase: bioB (MAV_3196).

Assimilatory sulfate reduction, sulfate => H2S (module M00176, complete in this genome):
Step 1: Sulfate <=> Adenylyl sulfate. ATP + Sulfate <=> Diphosphate + Adenylyl sulfate (R00529, EC 2.7.7.4). Catalysed by bifunctional enzyme CysN/CysC: cysNC (MAV_1437); sulfate adenylyltransferase subunit 2: cysD (MAV_1436); sulfate adenylyltransferase: sat (MAV_1326).
Step 2: Adenylyl sulfate <=> 3'-Phosphoadenylyl sulfate. ATP + Adenylyl sulfate <=> ADP + 3'-Phosphoadenylyl sulfate (R00509, EC 2.7.1.25). Catalysed by adenylylsulfate kinase: cysC (MAV_1325); bifunctional enzyme CysN/CysC: cysNC.
Step 3: 3'-Phosphoadenylyl sulfate <=> Sulfite. Thioredoxin + 3'-Phosphoadenylyl sulfate <=> Thioredoxin disulfide + Sulfite + Adenosine 3',5'-bisphosphate (R02021, EC 1.8.4.8). Catalysed by phosphoadenosine phosphosulfate reductase: MAV_1786, MAV_2153.
Step 4: Sulfite <=> Hydrogen sulfide. Hydrogen sulfide + 3 NADP+ + 3 H2O <=> Sulfite + 3 NADPH + 3 H+ (R00858, EC 1.8.1.2). Catalysed by sulfite reductase (NADPH) flavoprotein alpha-component: MAV_2075. Alternatively: Hydrogen sulfide + 6 Oxidized ferredoxin + 3 H2O <=> Sulfite + 6 Reduced ferredoxin + 6 H+ (R00859, EC 1.8.7.1). Catalysed by sulfite reductase (ferredoxin): MAV_1787, MAV_2154.

Fatty acid biosynthesis, initiation (module M00082, complete in this genome):
Step 1: Acetyl-CoA <=> Malonyl-CoA. Reaction R00742 (MAV_4169, MAV_4255, MAV_2190), as in step 1 of module M00886.
Step 2: Malonyl-CoA <=> Malonyl-[acyl-carrier protein]. Reaction R01626 (MAV_2194, MAV_4511, MAV_1650), as in step 2 of module M00886.
Step 3: From the substrate of step 1: Acetyl-CoA <=> Acetyl-[acyl-carrier protein]. Acetyl-CoA + Acyl-carrier protein <=> CoA + Acetyl-[acyl-carrier protein] (R01624, EC 2.3.1.-). Catalysed by fatty acid synthase, bacteria type: MAV_1650.
Step 4: Acetyl-[acyl-carrier protein] + Malonyl-[acyl-carrier protein] <=> Acetoacetyl-[acp]. Reaction R04355 (MAV_1650), as in step 1 of module M00083.
Alternative to steps 3-4: Acetyl-CoA + Malonyl-[acyl-carrier protein] <=> Acetoacetyl-[acp]. Acetyl-CoA + Malonyl-[acyl-carrier protein] <=> Acetoacetyl-[acp] + CoA + CO2 (R10707, EC 2.3.1.180). Catalysed by 3-oxoacyl-[acyl-carrier-protein] synthase III: MAV_4422.

Ergothioneine biosynthesis, bacteria, histidine => ergothioneine (module M01062, complete in this genome):
Step 1: L-Glutamate + L-Cysteine <=> gamma-L-Glutamyl-L-cysteine. ATP + L-Glutamate + L-Cysteine <=> ADP + Orthophosphate + gamma-L-Glutamyl-L-cysteine (R00894, EC 6.3.2.2). Catalysed by glutamate---cysteine ligase: MAV_0399; glutamate---cysteine ligase / carboxylate-amine ligase: MAV_4721.
Step 2: New starting compound: L-Histidine <=> Hercynine. L-Histidine + 3 S-Adenosyl-L-methionine + H+ <=> Hercynine + 3 S-Adenosyl-L-homocysteine (R01169, EC 2.1.1.44). Catalysed by L-histidine Nalpha-methyltransferase: MAV_0402.
